MEint14260_SEED_model (celawson87/reverseEcology): Reactions with no subsystem (part 1 of 2)
Organism: an organism or community that the file does not name
199 reactions and 131 genes.

reaction | equation | compartment | EC | gene rule | PMID
rxn12636_c0: aminopeptidase | H+ + H2O + met-L-ala-L ⇌ L-Methionine + L-Alanine | cytosol_0 | - | kb|g.261655.CDS.1309 or kb|g.261655.CDS.1424 or kb|g.261655.CDS.923 | -
rxn12644_c0: aminopeptidase | H2O + ala-L-Thr-L ⇌ L-Threonine + L-Alanine | cytosol_0 | - | kb|g.261655.CDS.1309 or kb|g.261655.CDS.1424 or kb|g.261655.CDS.923 | -
rxn12640_c0: aminopeptidase | H2O + ala-L-glu-L ⇌ L-Glutamate + L-Alanine | cytosol_0 | - | kb|g.261655.CDS.1309 or kb|g.261655.CDS.1424 or kb|g.261655.CDS.923 | -
rxn12634_c0: aminopeptidase | H2O + gly-glu-L ⇌ L-Glutamate + Glycine | cytosol_0 | - | kb|g.261655.CDS.1309 or kb|g.261655.CDS.1424 or kb|g.261655.CDS.923 | -
rxn02339_c0: 4-Hydroxy-L-glutamate:2-oxoglutarate aminotransferase | 4-Hydroxy-L-glutamate + 2-Oxoglutarate ⇌ 4-Hydroxy-2-oxoglutarate + L-Glutamate | cytosol_0 | 2.6.1.23 | kb|g.261655.CDS.628 | -
rxn01210_c0: 10-Formyltetrahydrofolate:L-glutamate ligase (ADP-forming) | 10-Formyltetrahydrofolate + ATP + L-Glutamate → H+ + Phosphate + ADP + 10-Formyl-THF-L-glutamate | cytosol_0 | 6.3.2.17 | kb|g.261655.CDS.1392 and kb|g.261655.CDS.1392 | -
biomass0: GramNegativeBiomass auto biomass | 0.010648 Dianteisoheptadecanoylphosphatidylglycerol + 0.00309647 FAD + 0.00309647 2-Demethylmenaquinone 8 + 0.241799 L-Isoleucine + 0.50987 Glycine + 0.010648 Diisoheptadecanoylphosphatidylethanolamine + 0.00309647 NADP + 0.427934 L-Alanine + Protein biosynthesis + 0.0761465 L-Cysteine + 0.010648 Diisoheptadecanoylphosphatidylglycerol + 0.00309647 Zn2+ + 0.0250106 core oligosaccharide lipid A + 35.5403 H2O + 0.127801 L-Methionine + 0.154519 L-Phenylalanine + 0.0162884 dGTP + 0.0250106 Peptidoglycan polymer (n subunits) + 0.120677 L-Tyrosine + 0.00309647 CoA + 0.010648 Dianteisoheptadecanoylphosphatidylethanolamine + 0.00309647 Siroheme + 0.135407 GTP + 0.00309647 Cl- + 0.00309647 5-Methyltetrahydrofolate + 0.184355 L-Proline + 0.0908319 UTP + 0.00309647 Tetrahydrofolate + 0.00309647 Cu2+ + 0.352233 L-Valine + 0.010648 Stearoylcardiolipin (B. subtilis) + 0.00309647 10-Formyltetrahydrofolate + 0.375389 L-Leucine + 0.00309647 Spermidine + 0.00309647 Mn2+ + 0.00309647 Mg + 0.200831 L-Aspartate + 0.211073 L-Threonine + 0.285438 L-Lysine + 0.00309647 Putrescine + 0.00309647 Sulfate + 0.010648 Phosphatidylglycerol dioctadecanoyl + 0.010648 Isoheptadecanoylcardiolipin (B. subtilis) + 0.0792636 L-Histidine + 0.0472019 L-Tryptophan + RNA transcription + 0.00309647 TPP + 0.200831 L-Asparagine + 0.0250106 Bactoprenyl diphosphate + 0.179456 L-Serine + 0.219088 L-Glutamine + DNA replication + 0.00309647 Riboflavin + 0.00309647 Ca2+ + 0.0162884 dCTP + 0.00309647 Fe2+ + 0.010648 Anteisoheptadecanoylcardiolipin (B. subtilis) + 0.00309647 GSH + 0.00309647 Pyridoxal phosphate + 0.00309647 NAD + 0.00309647 Calomide + 0.00309647 Menaquinone 8 + 0.0157527 TTP + 0.00309647 Co2+ + 0.00309647 K+ + 0.0157527 dATP + 0.00309647 Ubiquinone-8 + 40.1102 ATP + 0.00309647 fe3 + 0.00309647 ACP + 0.00309647 S-Adenosyl-L-methionine + 0.0841036 CTP + 0.010648 phosphatidylethanolamine dioctadecanoyl + 0.246697 L-Arginine + 0.00309647 Heme + 0.219088 L-Glutamate → 40 ADP + 0.0250106 Peptidoglycan polymer (n-1 subunits) + 0.00309647 Dimethylbenzimidazole + 40 H+ + 0.00309647 Cobinamide + 0.00309647 apo-ACP + Biomass + 0.4846 PPi + 39.9969 Phosphate | cytosol_0 | - | - | -
rxn10199_c0: Peptidoglycan subunit synthesis | Peptidoglycan polymer (n-1 subunits) + Undecaprenyl-diphospho-N-acetylmuramoyl--N-acetylglucosamine-L-ala-D-glu-meso-2-6-diaminopimeloyl-D-ala-D-ala ⇌ Bactoprenyl diphosphate + Peptidoglycan polymer (n subunits) | cytosol_0 | - | kb|g.261655.CDS.1250 | -
rxn10195_c0: Teichoic acid (glucose substituted) export | Peptidoglycan polymer (n-1 subunits) + Prenol-45n teichoic acid-glucose substituted ⇌ glycerol teichoic acid (n=45), linked, glucose substituted + Undecaprenylphosphate | cytosol_0 | 3.6.3.40 | kb|g.261655.CDS.1383 and unknown gene | -
rxn10194_c0: Teichoic acid (unsubstituted) export | Peptidoglycan polymer (n-1 subunits) + Prenol-45n teichoic acid ⇌ glycerol teichoic acid (n=45), linked, unsubstituted + Undecaprenylphosphate | cytosol_0 | 3.6.3.40 | kb|g.261655.CDS.1383 and unknown gene | -
rxn10196_c0: Teichoic acid (D-alanine substituted) export | Peptidoglycan polymer (n-1 subunits) + Prenol-45n teichoic acid-alanine substituted ⇌ glycerol teichoic acid (n=45), linked, D-ala substituted + Undecaprenylphosphate | cytosol_0 | 3.6.3.40 | kb|g.261655.CDS.1383 and unknown gene | -
rxn12637_c0: aminopeptidase | gly-asp-L + H2O ⇌ L-Aspartate + Glycine | cytosol_0 | 3.4.13.18 | kb|g.261655.CDS.1309 or kb|g.261655.CDS.1424 or kb|g.261655.CDS.923 | -
rxn12844_c0: Gly-Cys aminopeptidase | Gly-Cys + H2O ⇌ L-Cysteine + Glycine | cytosol_0 | 3.4.11.2 | kb|g.261655.CDS.1309 or kb|g.261655.CDS.1424 or kb|g.261655.CDS.923 | -
rxn12645_c0: aminopeptidase | gly-asn-L + H2O ⇌ L-Asparagine + Glycine | cytosol_0 | - | kb|g.261655.CDS.1309 or kb|g.261655.CDS.1424 or kb|g.261655.CDS.923 | -
rxn12845_c0: Gly-Leu aminopeptidase | Gly-Leu + H2O ⇌ L-Leucine + Glycine | cytosol_0 | 3.4.11.2 | kb|g.261655.CDS.1309 or kb|g.261655.CDS.1424 or kb|g.261655.CDS.923 | -
rxn12641_c0: aminopeptidase | H2O + L-alanylglycine ⇌ L-Alanine + Glycine | cytosol_0 | 3.4.13.18 | kb|g.261655.CDS.1309 or kb|g.261655.CDS.1424 or kb|g.261655.CDS.923 | -
rxn12646_c0: aminopeptidase | H2O + Gly-Gln ⇌ L-Glutamine + Glycine | cytosol_0 | 3.4.13.18 | kb|g.261655.CDS.1309 or kb|g.261655.CDS.1424 or kb|g.261655.CDS.923 | -
rxn12846_c0: Gly-Phe aminopeptidase | Gly-Phe + H2O ⇌ L-Phenylalanine + Glycine | cytosol_0 | 3.4.11.2 | kb|g.261655.CDS.1309 or kb|g.261655.CDS.1424 or kb|g.261655.CDS.923 | -
rxn12847_c0: Gly-Try aminopeptidase | H2O + Gly-Tyr ⇌ L-Tyrosine + Glycine | cytosol_0 | 3.4.11.2 | kb|g.261655.CDS.1309 or kb|g.261655.CDS.1424 or kb|g.261655.CDS.923 | -
rxn12635_c0: aminopeptidase | Gly-Met + H2O ⇌ L-Methionine + Glycine | cytosol_0 | 3.4.13.18 | kb|g.261655.CDS.1309 or kb|g.261655.CDS.1424 or kb|g.261655.CDS.923 | -
rxn09310_c0: thiazole phosphate synthesis | ATP + 1-deoxy-D-xylulose5-phosphate + L-Tyrosine + L-Cysteine → 4-Hydroxy-benzylalcohol + AMP + 4-Methyl-5--2-phosphoethyl-thiazole + L-Alanine + H2O + CO2 + PPi | cytosol_0 | - | kb|g.261655.CDS.797 and unknown genes | -
rxn12633_c0: aminopeptidase | H2O + ala-L-asp-L ⇌ L-Aspartate + L-Alanine | cytosol_0 | 3.4.13.18 | kb|g.261655.CDS.1309 or kb|g.261655.CDS.1424 or kb|g.261655.CDS.923 | -
rxn12642_c0: aminopeptidase | H2O + Ala-His ⇌ L-Histidine + L-Alanine | cytosol_0 | 3.4.13.18 | kb|g.261655.CDS.1309 or kb|g.261655.CDS.1424 or kb|g.261655.CDS.923 | -
rxn12639_c0: aminopeptidase | H2O + Ala-Gln ⇌ L-Glutamine + L-Alanine | cytosol_0 | 3.4.13.18 | kb|g.261655.CDS.1309 or kb|g.261655.CDS.1424 or kb|g.261655.CDS.923 | -
rxn00816_c0: Lactose galactohydrolase | H2O + LACT ⇌ D-Glucose + Galactose | cytosol_0 | 3.2.1.108 | kb|g.261655.CDS.1102 | -
rxn09978_c0: beta-glucosidase (methyl-alpha-D-glucoside) | H2O + alpha-Methyl-D-glucoside ⇌ D-Glucose + Methanol | cytosol_0 | 3.2.1.21 | kb|g.261655.CDS.1105 | -
rxn09979_c0: beta-glucosidase | beta-Methylglucoside + H2O ⇌ D-Glucose + Methanol | cytosol_0 | 3.2.1.21 | kb|g.261655.CDS.1105 | -
rxn10304_c0: isopentadecanoyl-lipoteichoic acid synthesis (n=24), linked, glucose substituted | Isopentadecanoyllipoteichoic acid (n=24), linked, unsubstituted + 24 UDP-glucose ⇌ Isopentadecanoyllipoteichoic acid (n=24), linked, glucose substituted + 24 UDP | cytosol_0 | 2.4.1.52 | kb|g.261655.CDS.1236 | -
rxn01923_c0: 2-Methylpropanoyl-CoA:oxygen 2,3-oxidoreductase | 2 Isobutyryl-CoA + O2 → 2 Methacrylyl-CoA + 2 H2O | cytosol_0 | 1.3.99.2 | kb|g.261655.CDS.832 or kb|g.261655.CDS.633 or kb|g.261655.CDS.461 or kb|g.261655.CDS.718 or kb|g.261655.CDS.1358 or kb|g.261655.CDS.422 or kb|g.261655.CDS.403 or kb|g.261655.CDS.1 or kb|g.261655.CDS.1256 or kb|g.261655.CDS.295 | -
rxn05448_c0: 10-methyl-trans-undec-2-enoyl-ACP:NAD+ oxidoreductase (A-specific) | H+ + NADH + 10-methyl-trans-undec-2-enoyl-ACP → NAD + 10-methyl-undecanoyl-ACP | cytosol_0 | 1.3.1.0 | kb|g.261655.CDS.63 | -
rxn05425_c0: 10-methyl-undecanoyl-ACP:malonyl-[acyl-carrier-protein] C-acyltransferase (decarboxylating) | H+ + Malonyl-acyl-carrierprotein- + 10-methyl-undecanoyl-ACP → 12-methyl-3-oxo-tridecanoyl-ACP + ACP + CO2 | cytosol_0 | 2.3.1.0 | unknown gene and kb|g.261655.CDS.610 | -
rxn05408_c0: 2-methylpropionyl-CoA:[acyl-carrier-protein] transferase | ACP + Isobutyryl-CoA ⇌ CoA + isobutyryl-ACP | cytosol_0 | 2.3.1.0 | kb|g.261655.CDS.614 | -
rxn05409_c0: 2-methylpropionyl-ACP:malonyl-[acyl-carrier-protein] C-acyltransferase (decarboxylating) | H+ + Malonyl-acyl-carrierprotein- + isobutyryl-ACP → ACP + CO2 + 4-methyl-3-oxo-pentanoyl-ACP | cytosol_0 | 2.3.1.0 | unknown gene and kb|g.261655.CDS.610 | -
rxn05453_c0: 13-methyl-tetra-decanoyl-ACP:[acyl-carrier-protein] transferase | 13-methyl-tetra-decanoyl-ACP + CoA ⇌ ACP + fa3coa | cytosol_0 | 2.3.1.0 | kb|g.261655.CDS.614 | -
rxn10217_c0: isopentadecanoyl-1-acylglycerol-3-phosphate O-acyltransferase | 1-isopentadecanoyl-sn-glycerol 3-phosphate + fa3coa → 1,2-diisopentadecanoyl-sn-glycerol 3-phosphate + CoA | cytosol_0 | 2.3.1.51 | kb|g.261655.CDS.568 or kb|g.261655.CDS.60 or kb|g.261655.CDS.712 | -
rxn10223_c0: isopentadecanoyl-phosphatidate cytidylyltransferase | 1,2-diisopentadecanoyl-sn-glycerol 3-phosphate + CTP ⇌ PPi + CDP-1,2-diisopentadecanoylglycerol | cytosol_0 | 2.7.7.41 | kb|g.261655.CDS.678 | -
rxn10262_c0: isopentadecanoyl-CDPdiacylglycerol:sn-glycerol-3-phosphate 3-phosphatidyltransferase | Glycerol-3-phosphate + CDP-1,2-diisopentadecanoylglycerol ⇌ Diisopentadecanoylphosphatidylglycerophosphate + CMP | cytosol_0 | 2.7.8.5 | kb|g.261655.CDS.56 or kb|g.261655.CDS.1352 | -
rxn10208_c0: isopentadecanoyl-glycerol-3-phosphate O-acyltransferase | Glycerol-3-phosphate + fa3coa → 1-isopentadecanoyl-sn-glycerol 3-phosphate + CoA | cytosol_0 | 2.3.1.15 | kb|g.261655.CDS.191 and kb|g.261655.CDS.894 | -
rxn05452_c0: 14-methyl-hexa-decanoyl-ACP:[acyl-carrier-protein] transferase | 14-methyl-hexa-decanoyl-ACP + CoA ⇌ fa12coa + ACP | cytosol_0 | 2.3.1.0 | kb|g.261655.CDS.614 | -
rxn10215_c0: anteisoheptadecanoyl-1-acylglycerol-3-phosphate O-acyltransferase | 1-anteisoheptadecanoyl-sn-glycerol 3-phosphate + fa12coa → 1,2-dianteisoheptadecanoyl-sn-glycerol 3-phosphate + CoA | cytosol_0 | 2.3.1.51 | kb|g.261655.CDS.568 or kb|g.261655.CDS.60 or kb|g.261655.CDS.712 | -
rxn10221_c0: anteisoheptadecanoyl-phosphatidate cytidylyltransferase | 1,2-dianteisoheptadecanoyl-sn-glycerol 3-phosphate + CTP ⇌ CDP-1,2-dianteisoheptadecanoylglycerol + PPi | cytosol_0 | 2.7.7.41 | kb|g.261655.CDS.678 | -
rxn10260_c0: anteisoheptadecanoyl-CDPdiacylglycerol:sn-glycerol-3-phosphate 3-phosphatidyltransferase | CDP-1,2-dianteisoheptadecanoylglycerol + Glycerol-3-phosphate ⇌ Dianteisoheptadecanoylphosphatidylglycerophosphate + CMP | cytosol_0 | 2.7.8.5 | kb|g.261655.CDS.56 or kb|g.261655.CDS.1352 | -
rxn10206_c0: anteisoheptadecanoyl-glycerol-3-phosphate O-acyltransferase | fa12coa + Glycerol-3-phosphate → 1-anteisoheptadecanoyl-sn-glycerol 3-phosphate + CoA | cytosol_0 | 2.3.1.15 | kb|g.261655.CDS.191 and kb|g.261655.CDS.894 | -
rxn05459_c0: stearyl-ACP:[acyl-carrier-protein] transferase | Octodecanoyl-ACP + CoA ⇌ ACP + strcoa | cytosol_0 | 2.3.1.3 | kb|g.261655.CDS.614 | -
rxn10213_c0: stearoyl-1-acylglycerol-3-phosphate O-acyltransferase | 1-octadecanoyl-sn-glycerol 3-phosphate + strcoa → 1,2-dioctadecanoyl-sn-glycerol 3-phosphate + CoA | cytosol_0 | 2.3.1.51 | kb|g.261655.CDS.568 or kb|g.261655.CDS.60 or kb|g.261655.CDS.712 | -
rxn08311_c0: CDP-diacylglycerol synthetase (n-C18:0) | 1,2-dioctadecanoyl-sn-glycerol 3-phosphate + CTP ⇌ CDP-1,2-dioctadecanoylglycerol + PPi | cytosol_0 | 2.7.7.41 | kb|g.261655.CDS.678 | -
rxn09113_c0: Phosphatidylglycerol synthase (n-C18:0) | CDP-1,2-dioctadecanoylglycerol + Glycerol-3-phosphate ⇌ Phosphatidylglycerophosphate dioctadecanoyl + CMP | cytosol_0 | 2.7.8.5 | kb|g.261655.CDS.56 or kb|g.261655.CDS.1352 | -
rxn05383_c0: 3-methylbutanoyl-CoA:[acyl-carrier-protein] transferase | ACP + Isovaleryl-CoA ⇌ isovaleryl-ACP + CoA | cytosol_0 | 2.3.1.0 | kb|g.261655.CDS.614 | -
rxn05384_c0: 3-methylbutanoyl-ACP:malonyl-[acyl-carrier-protein] C-acyltransferase (decarboxylating) | H+ + isovaleryl-ACP + Malonyl-acyl-carrierprotein- → 5-methyl-3-oxo-hexanoyl-ACP + ACP + CO2 | cytosol_0 | 2.3.1.0 | unknown gene and kb|g.261655.CDS.610 | -
rxn05456_c0: 14-methyl-pentadecanoyl-ACP:[acyl-carrier-protein] transferase | 14-methyl-pentadecanoyl-ACP + CoA ⇌ ACP + fa6coa | cytosol_0 | 2.3.1.0 | kb|g.261655.CDS.614 | -
rxn10219_c0: isohexadecanoyl-1-acylglycerol-3-phosphate O-acyltransferase | 1-isohexadecanoyl-sn-glycerol 3-phosphate + fa6coa → 1,2-diisohexadecanoyl-sn-glycerol 3-phosphate + CoA | cytosol_0 | 2.3.1.51 | kb|g.261655.CDS.568 or kb|g.261655.CDS.60 or kb|g.261655.CDS.712 | -
rxn10225_c0: isohexadecanoyl-phosphatidate cytidylyltransferase | 1,2-diisohexadecanoyl-sn-glycerol 3-phosphate + CTP ⇌ CDP-1,2-diisohexadecanoylglycerol + PPi | cytosol_0 | 2.7.7.41 | kb|g.261655.CDS.678 | -
rxn10264_c0: isohexadecanoyl-CDPdiacylglycerol:sn-glycerol-3-phosphate 3-phosphatidyltransferase | CDP-1,2-diisohexadecanoylglycerol + Glycerol-3-phosphate ⇌ Diisohexadecanoylphosphatidylglycerophosphate + CMP | cytosol_0 | 2.7.8.5 | kb|g.261655.CDS.56 or kb|g.261655.CDS.1352 | -
rxn10210_c0: isohexadecanoyl-glycerol-3-phosphate O-acyltransferase | Glycerol-3-phosphate + fa6coa → 1-isohexadecanoyl-sn-glycerol 3-phosphate + CoA | cytosol_0 | 2.3.1.15 | kb|g.261655.CDS.191 and kb|g.261655.CDS.894 | -
rxn05455_c0: 12-methyl-tridecanoyl-ACP:[acyl-carrier-protein] transferase | 12-methyl-tridecanoyl-ACP + CoA ⇌ ACP + fa1coa | cytosol_0 | 2.3.1.0 | kb|g.261655.CDS.614 | -
rxn10207_c0: isotetradecanoyl-glycerol-3-phosphate O-acyltransferase | Glycerol-3-phosphate + fa1coa → 1-isotetradecanoyl-sn-glycerol 3-phosphate + CoA | cytosol_0 | 2.3.1.15 | kb|g.261655.CDS.191 and kb|g.261655.CDS.894 | -
rxn10216_c0: isotetradecanoyl-1-acylglycerol-3-phosphate O-acyltransferase | 1-isotetradecanoyl-sn-glycerol 3-phosphate + fa1coa → CoA + 1,2-diisotetradecanoyl-sn-glycerol 3-phosphate | cytosol_0 | 2.3.1.51 | kb|g.261655.CDS.568 or kb|g.261655.CDS.60 or kb|g.261655.CDS.712 | -
rxn10222_c0: isotetradecanoyl-phosphatidate cytidylyltransferase | 1,2-diisotetradecanoyl-sn-glycerol 3-phosphate + CTP ⇌ CDP-1,2-diisotetradecanoylglycerol + PPi | cytosol_0 | 2.7.7.41 | kb|g.261655.CDS.678 | -
rxn10261_c0: isotetradecanoyl-CDPdiacylglycerol:sn-glycerol-3-phosphate 3-phosphatidyltransferase | Glycerol-3-phosphate + CDP-1,2-diisotetradecanoylglycerol ⇌ Diisotetradecanoylphosphatidylglycerophosphate + CMP | cytosol_0 | 2.7.8.5 | kb|g.261655.CDS.56 or kb|g.261655.CDS.1352 | -
rxn05451_c0: 12-methyl-tetra-decanoyl-ACP:[acyl-carrier-protein] transferase | 12-methyl-tetra-decanoyl-ACP + CoA ⇌ ACP + fa4coa | cytosol_0 | 2.3.1.0 | kb|g.261655.CDS.614 | -
rxn10209_c0: anteisopentadecanoyl-glycerol-3-phosphate O-acyltransferase | Glycerol-3-phosphate + fa4coa → CoA + 1-anteisopentadecanoyl-sn-glycerol 3-phosphate | cytosol_0 | 2.3.1.15 | kb|g.261655.CDS.191 and kb|g.261655.CDS.894 | -
rxn10218_c0: anteisopentadecanoyl-1-acylglycerol-3-phosphate O-acyltransferase | fa4coa + 1-anteisopentadecanoyl-sn-glycerol 3-phosphate → 1,2-dianteisopentadecanoyl-sn-glycerol 3-phosphate + CoA | cytosol_0 | 2.3.1.51 | kb|g.261655.CDS.568 or kb|g.261655.CDS.60 or kb|g.261655.CDS.712 | -
rxn10224_c0: anteisopentadecanoyl-phosphatidate cytidylyltransferase | 1,2-dianteisopentadecanoyl-sn-glycerol 3-phosphate + CTP ⇌ PPi + CDP-1,2-dianteisopentadecanoylglycerol | cytosol_0 | 2.7.7.41 | kb|g.261655.CDS.678 | -
rxn10263_c0: anteisopentadecanoyl-CDPdiacylglycerol:sn-glycerol-3-phosphate 3-phosphatidyltransferase | Glycerol-3-phosphate + CDP-1,2-dianteisopentadecanoylglycerol ⇌ Dianteisopentadecanoylphosphatidylglycerophosphate + CMP | cytosol_0 | 2.7.8.5 | kb|g.261655.CDS.56 or kb|g.261655.CDS.1352 | -
rxn05358_c0: 2-methylbutanoyl-CoA:[acyl-carrier-protein] transferase | ACP + 2-Methylbutyryl-CoA ⇌ 2-methylbutyryl-ACP + CoA | cytosol_0 | 2.3.1.0 | kb|g.261655.CDS.614 | -
rxn05359_c0: 4-methyl-3-oxo-hexanoyl-ACP:malonyl-[acyl-carrier-protein] C-acyltransferase (decarboxylating) | H+ + 2-methylbutyryl-ACP + Malonyl-acyl-carrierprotein- → 4-methyl-3-oxo-hexanoyl-ACP + ACP + CO2 | cytosol_0 | 2.3.1.0 | unknown gene and kb|g.261655.CDS.610 | -
rxn05457_c0: tetradecanoyl-ACP:[acyl-carrier-protein] transferase | CoA + Myristoyl-ACP ⇌ ACP + Myristoyl-CoA | cytosol_0 | 2.3.1.1 | kb|g.261655.CDS.614 | -
rxn10203_c0: myristoyl-glycerol-3-phosphate O-acyltransferase | Myristoyl-CoA + Glycerol-3-phosphate → 1-tetradecanoyl-sn-glycerol 3-phosphate + CoA | cytosol_0 | 2.3.1.15 | kb|g.261655.CDS.191 and kb|g.261655.CDS.894 | -
rxn10212_c0: myristoyl-1-acylglycerol-3-phosphate O-acyltransferase | 1-tetradecanoyl-sn-glycerol 3-phosphate + Myristoyl-CoA → 1,2-ditetradecanoyl-sn-glycerol 3-phosphate + CoA | cytosol_0 | 2.3.1.51 | kb|g.261655.CDS.568 or kb|g.261655.CDS.60 or kb|g.261655.CDS.712 | -
rxn08307_c0: CDP-diacylglycerol synthetase (n-C14:0) | 1,2-ditetradecanoyl-sn-glycerol 3-phosphate + CTP ⇌ CDP-1,2-ditetradecanoylglycerol + PPi | cytosol_0 | 2.7.7.41 | kb|g.261655.CDS.678 | -
rxn09109_c0: Phosphatidylglycerol synthase (n-C14:0) | CDP-1,2-ditetradecanoylglycerol + Glycerol-3-phosphate ⇌ Phosphatidylglycerophosphate ditetradecanoyl + CMP | cytosol_0 | 2.7.8.5 | kb|g.261655.CDS.56 or kb|g.261655.CDS.1352 | -
rxn08084_c0: 1-tetradecanoyl-sn-glycerol 3-phosphate O-acyltransferase (n-C14:0) | 1-tetradecanoyl-sn-glycerol 3-phosphate + Myristoyl-ACP → 1,2-ditetradecanoyl-sn-glycerol 3-phosphate + ACP | cytosol_0 | 2.3.1.51 | kb|g.261655.CDS.568 or kb|g.261655.CDS.60 or kb|g.261655.CDS.712 | -
rxn05454_c0: 15-methyl-hexa-decanoyl-ACP:[acyl-carrier-protein] transferase | 15-methyl-hexa-decanoyl-ACP + CoA ⇌ ACP + fa11coa | cytosol_0 | 2.3.1.0 | kb|g.261655.CDS.614 | -
rxn10214_c0: isoheptadecanoyl-1-acylglycerol-3-phosphate O-acyltransferase | fa11coa + 1-isoheptadecanoyl-sn-glycerol 3-phosphate → 1,2-diisoheptadecanoyl-sn-glycerol 3-phosphate + CoA | cytosol_0 | 2.3.1.51 | kb|g.261655.CDS.568 or kb|g.261655.CDS.60 or kb|g.261655.CDS.712 | -
rxn10220_c0: isoheptadecanoyl-phosphatidate cytidylyltransferase | 1,2-diisoheptadecanoyl-sn-glycerol 3-phosphate + CTP ⇌ CDP-1,2-diisoheptadecanoylglycerol + PPi | cytosol_0 | 2.7.7.41 | kb|g.261655.CDS.678 | -
rxn10259_c0: isoheptadecanoyl-CDPdiacylglycerol:sn-glycerol-3-phosphate 3-phosphatidyltransferase | CDP-1,2-diisoheptadecanoylglycerol + Glycerol-3-phosphate ⇌ Diisoheptadecanoylphosphatidylglycerophosphate + CMP | cytosol_0 | 2.7.8.5 | kb|g.261655.CDS.56 or kb|g.261655.CDS.1352 | -
rxn10205_c0: isoheptadecanoyl-glycerol-3-phosphate O-acyltransferase | Glycerol-3-phosphate + fa11coa → 1-isoheptadecanoyl-sn-glycerol 3-phosphate + CoA | cytosol_0 | 2.3.1.15 | kb|g.261655.CDS.191 and kb|g.261655.CDS.894 | -
rxn05360_c0: 4-methyl-3-oxo-hexanoyl-ACP:NADP+ oxidoreductase | 4-methyl-3-oxo-hexanoyl-ACP + H+ + NADPH ⇌ NADP + 4-methyl-3-hydroxy-hexanoyl-ACP | cytosol_0 | 1.1.1.0 | kb|g.261655.CDS.215 or kb|g.261655.CDS.120 or kb|g.261655.CDS.48 or kb|g.261655.CDS.612 or kb|g.261655.CDS.925 or kb|g.261655.CDS.456 or kb|g.261655.CDS.768 or kb|g.261655.CDS.1036 | -
rxn05385_c0: 5-methyl-3-oxo-hexanoyl-ACP:NADP+ oxidoreductase | 5-methyl-3-oxo-hexanoyl-ACP + H+ + NADPH ⇌ NADP + 5-methyl-3-hydroxy-hexanoyl-ACP | cytosol_0 | 1.1.1.0 | kb|g.261655.CDS.215 or kb|g.261655.CDS.120 or kb|g.261655.CDS.48 or kb|g.261655.CDS.612 or kb|g.261655.CDS.925 or kb|g.261655.CDS.456 or kb|g.261655.CDS.768 or kb|g.261655.CDS.1036 | -
rxn05410_c0: 4-methyl-3-oxo-pentanoyl-ACP:NADP+ oxidoreductase | H+ + 4-methyl-3-oxo-pentanoyl-ACP + NADPH ⇌ NADP + 4-methyl-3-hydroxy-pentanoyl-ACP | cytosol_0 | 1.1.1.0 | kb|g.261655.CDS.215 or kb|g.261655.CDS.120 or kb|g.261655.CDS.48 or kb|g.261655.CDS.612 or kb|g.261655.CDS.925 or kb|g.261655.CDS.456 or kb|g.261655.CDS.768 or kb|g.261655.CDS.1036 | -
rxn05426_c0: 12-methyl-3-oxo-tridecanoyl-ACP:NADP+ oxidoreductase | 12-methyl-3-oxo-tridecanoyl-ACP + H+ + NADPH ⇌ NADP + 12-methyl-3-hydroxy-tridecanoyl-ACP | cytosol_0 | 1.1.1.0 | kb|g.261655.CDS.215 or kb|g.261655.CDS.120 or kb|g.261655.CDS.48 or kb|g.261655.CDS.612 or kb|g.261655.CDS.925 or kb|g.261655.CDS.456 or kb|g.261655.CDS.768 or kb|g.261655.CDS.1036 | -
rxn10193_c0: Poly(glycerol-phosphate) alpha-glucosyltransferase | Prenol-45n teichoic acid + 45 UDP-glucose ⇌ 45 UDP + Prenol-45n teichoic acid-glucose substituted | cytosol_0 | 2.4.1.52 | kb|g.261655.CDS.1236 | -
rxn05460_c0: 3-Oxooctodecanoyl-ACP:malonyl-[acyl-carrier-protein] C-acyltransferase (decarboxylating) | H+ + hexadecanoyl-acp + Malonyl-acyl-carrierprotein- → ACP + CO2 + 3-Oxooctodecanoyl-ACP | cytosol_0 | 2.3.1.0 | unknown gene and kb|g.261655.CDS.610 | -
rxn05461_c0: 3-Hydroxyoctodecanoyl-ACP:NADP+ oxidoreductase | H+ + 3-Oxooctodecanoyl-ACP + NADPH ⇌ NADP + 3-Hydroxyoctodecanoyl-ACP | cytosol_0 | 1.1.1.0 | kb|g.261655.CDS.215 or kb|g.261655.CDS.120 or kb|g.261655.CDS.48 or kb|g.261655.CDS.612 or kb|g.261655.CDS.925 or kb|g.261655.CDS.456 or kb|g.261655.CDS.768 or kb|g.261655.CDS.1036 | -
rxn10060_c0: NAD kinase (dTTP) | TTP + NAD ⇌ NADP + dTDP | cytosol_0 | 2.7.1.23 | kb|g.261655.CDS.499 | -
rxn05437_c0: 12-methyl-trans-tetra-dec-2-enoyl-ACP:NAD+ oxidoreductase (A-specific) | H+ + NADH + 12-methyl-trans-tetra-dec-2-enoyl-ACP → 12-methyl-tetra-decanoyl-ACP + NAD | cytosol_0 | 1.3.1.0 | kb|g.261655.CDS.63 | -
rxn05379_c0: 12-methyl-tetra-decanoyl-ACP:malonyl-[acyl-carrier-protein] C-acyltransferase (decarboxylating) | 12-methyl-tetra-decanoyl-ACP + H+ + Malonyl-acyl-carrierprotein- → ACP + CO2 + 14-methyl-3-oxo-hexa-decanoyl-ACP | cytosol_0 | 2.3.1.0 | unknown gene and kb|g.261655.CDS.610 | -
rxn05380_c0: 14-methyl-3-oxo-hexa-decanoyl-ACP:NADP+ oxidoreductase | H+ + 14-methyl-3-oxo-hexa-decanoyl-ACP + NADPH ⇌ 14-methyl-3-hydroxy-hexa-decanoyl-ACP + NADP | cytosol_0 | 1.1.1.0 | kb|g.261655.CDS.215 or kb|g.261655.CDS.120 or kb|g.261655.CDS.48 or kb|g.261655.CDS.612 or kb|g.261655.CDS.925 or kb|g.261655.CDS.456 or kb|g.261655.CDS.768 or kb|g.261655.CDS.1036 | -
rxn10308_c0: myristoyl-lipoteichoic acid synthesis (n=24), linked, N-acetylglucosamine substituted | Myristoyllipoteichoic acid (n=24), linked, unsubstituted + 24 UDP-N-acetylglucosamine ⇌ 24 UDP + Myristoyllipoteichoic acid (n=24), linked, N-acetyl-D-glucosamine | cytosol_0 | 2.7.8.- | kb|g.261655.CDS.849 | -
rxn13782_c0: Protein biosynthesis | → Protein biosynthesis | cytosol_0 | - | kb|g.261655.CDS.807 and kb|g.261655.CDS.370 and kb|g.261655.CDS.369 and unknown genes and kb|g.261655.CDS.1480 and kb|g.261655.CDS.61 and kb|g.261655.CDS.1482 and kb|g.261655.CDS.1471 and kb|g.261655.CDS.1472 and unknown genes and kb|g.261655.CDS.59 and kb|g.261655.CDS.493 and kb|g.261655.CDS.1151 and unknown genes and kb|g.261655.CDS.562 and kb|g.261655.CDS.682 and unknown gene and kb|g.261655.CDS.362 and (kb|g.261655.CDS.965 or kb|g.261655.CDS.1150) and (kb|g.261655.CDS.78 or kb|g.261655.CDS.733 or kb|g.261655.CDS.1360) and kb|g.261655.CDS.1161 and unknown gene and kb|g.261655.CDS.367 and kb|g.261655.CDS.973 and kb|g.261655.CDS.1320 and kb|g.261655.CDS.37 and unknown gene and kb|g.261655.CDS.1473 and unknown genes and kb|g.261655.CDS.968 and unknown gene and kb|g.261655.CDS.967 and kb|g.261655.CDS.982 and kb|g.261655.CDS.363 and unknown genes and kb|g.261655.CDS.1166 and kb|g.261655.CDS.1477 and kb|g.261655.CDS.1478 and kb|g.261655.CDS.169 and unknown gene and kb|g.261655.CDS.1199 and kb|g.261655.CDS.1474 and (kb|g.261655.CDS.1483 or kb|g.261655.CDS.371) and kb|g.261655.CDS.1479 and kb|g.261655.CDS.1359 and unknown gene and kb|g.261655.CDS.1321 and kb|g.261655.CDS.1317 and kb|g.261655.CDS.779 and kb|g.261655.CDS.1361 and kb|g.261655.CDS.654 and unknown genes and kb|g.261655.CDS.1475 and unknown gene and kb|g.261655.CDS.555 and unknown gene and kb|g.261655.CDS.41 and kb|g.261655.CDS.1169 and unknown gene and kb|g.261655.CDS.906 and kb|g.261655.CDS.9 and unknown genes and kb|g.261655.CDS.902 and unknown gene and kb|g.261655.CDS.39 and kb|g.261655.CDS.303 | -
rxn10302_c0: anteisoheptadecanoyl-lipoteichoic acid synthesis (n=24), linked, glucose substituted | 24 UDP-glucose + Anteisoheptadecanoyllipoteichoic acid (n=24), linked, unsubstituted ⇌ Anteisoheptadecanoyllipoteichoic acid (n=24), linked, glucose substituted + 24 UDP | cytosol_0 | 2.4.1.52 | kb|g.261655.CDS.1236 | -
rxn10311_c0: anteisoheptadecanoyl-lipoteichoic acid synthesis (n=24), linked, N-acetylglucosamine substituted | 24 UDP-N-acetylglucosamine + Anteisoheptadecanoyllipoteichoic acid (n=24), linked, unsubstituted ⇌ 24 UDP + Anteisoheptadecanoyllipoteichoic acid (n=24), linked, N-acetyl-D-glucosamine | cytosol_0 | 2.7.8.- | kb|g.261655.CDS.849 | -
rxn05464_c0: trans-Octodec-2-enoyl-ACP:NAD+ oxidoreductase (A-specific) | H+ + NADH + trans-Octodec-2-enoyl-ACP → Octodecanoyl-ACP + NAD | cytosol_0 | 1.3.1.0 | kb|g.261655.CDS.63 | -
rxn13783_c0: DNA replication | → DNA replication | cytosol_0 | - | unknown genes and kb|g.261655.CDS.842 and unknown genes and (kb|g.261655.CDS.253 or kb|g.261655.CDS.67) and kb|g.261655.CDS.898 and unknown gene and kb|g.261655.CDS.1167 and unknown genes and kb|g.261655.CDS.492 and unknown gene and kb|g.261655.CDS.351 and unknown gene and kb|g.261655.CDS.1375 and (kb|g.261655.CDS.593 or kb|g.261655.CDS.149) and unknown gene and kb|g.261655.CDS.976 and unknown gene and kb|g.261655.CDS.123 and unknown gene | -
rxn05443_c0: 13-methyl-trans-tetra-dec-2-enoyl-ACP:NAD+ oxidoreductase (A-specific) | H+ + NADH + 13-methyl-trans-tetra-dec-2-enoyl-ACP → 13-methyl-tetra-decanoyl-ACP + NAD | cytosol_0 | 1.3.1.0 | kb|g.261655.CDS.63 | -